Benzoate degradation in Acinetobacter lwoffii WJ10621
Subsystem of AGORA2 Acinetobacter lwoffii WJ10621, a genome-scale metabolic model of Acinetobacter lwoffii WJ10621, version 2.01. It holds 8 reactions and 8 genes.

reaction | equation | compartment | EC | gene rule | PMID
2-Oxo-2,5-dihydrofuran-5-acetate delta3-delat2-isomerase | Muconolactone <=> 5-Oxo-4,5-dihydrofuran-2-acetate | cytosol | 5.3.3.4 | g.23426.CDS.798 | -
3-oxoadipate enol-lactone hydrolase | 5-Oxo-4,5-dihydrofuran-2-acetate + H2O => 3-Oxoadipate + H+ | cytosol | 3.1.1.24 | g.23426.CDS.606 | -
benzoate 1,2-dioxygenase | benzoate + H+ + NADH + O2 => cis-1,2-dihydroxycyclohexa-3,5-diene-1-carboxylate + NAD+ | cytosol | 1.14.12.10 | g.23426.CDS.6 or g.23426.CDS.119 | -
1,2-dihydrodihydroxybenzoate dehydrogenase | cis-1,2-dihydroxycyclohexa-3,5-diene-1-carboxylate + NAD+ => Catechol + CO2 + H+ + NADH | cytosol | 1.3.1.25 | g.23426.CDS.567 | -
catechol 1,2-dioxygenase | Catechol + O2 => cis,cis-Muconate + H+ | cytosol | 1.13.11.1 | g.23426.CDS.890 or g.23426.CDS.890 | -
muconate cycloisomerase | cis,cis-Muconate + H+ <=> mucolactone | cytosol | 5.5.1.1 | g.23426.CDS.718 | -
Benzoate 1,2-dioxygenase, NADP | benzoate + H+ + NADPH + O2 => cis-1,2-dihydroxycyclohexa-3,5-diene-1-carboxylate + NADP+ | cytosol | 1.14.12.10 | g.23426.CDS.6 or g.23426.CDS.119 | -
4-carboxymuconolactone decarboxylase | 2-Carboxy-2,5-dihydro-5-oxofuran-2-acetate + H+ => 5-Oxo-4,5-dihydrofuran-2-acetate + CO2 | cytosol | 4.1.1.44 | g.23426.CDS.1724 | -

Genes: g.23426.CDS.798, g.23426.CDS.6, g.23426.CDS.119, g.23426.CDS.567, g.23426.CDS.890, g.23426.CDS.1724, g.23426.CDS.718, g.23426.CDS.606